Biosynthesis of cofactors - Helicobacter gastrofelis
KEGG pathway hga01240
Organism: Helicobacter gastrofelis (Prokaryotes > Bacteria > Campylobacterota > Helicobacter)
The steps and any description are KEGG's general ones. This genome's genes are matched to them by orthology.
Only part of this genome's gene assignments is listed here.
Class: Pathway map

## Heme biosynthesis, plants and bacteria, glutamate => heme (module M00121, complete in this genome)
Step 1: L-Glutamate => L-Glutamyl-tRNA(Glu). tRNA(Glu) + L-Glutamate + ATP <=> L-Glutamyl-tRNA(Glu) + Diphosphate + AMP (R05578, EC 6.1.1.17). Catalysed by glutamyl-tRNA synthetase: gltX1 (NHP190012_12180), gltX2 (NHP190012_13160).
Step 2: L-Glutamyl-tRNA(Glu) => (S)-4-Amino-5-oxopentanoate. L-Glutamyl-tRNA(Glu) + NADPH + H+ <=> (S)-4-Amino-5-oxopentanoate + tRNA(Glu) + NADP+ (R04109, EC 1.2.1.70). Catalysed by glutamyl-tRNA reductase: hemA (NHP190012_03550).
Step 3: (S)-4-Amino-5-oxopentanoate => 5-Aminolevulinate. 5-Aminolevulinate <=> (S)-4-Amino-5-oxopentanoate (R02272, EC 5.4.3.8). Catalysed by glutamate-1-semialdehyde 2,1-aminomutase: hemL (NHP190012_01320).
Step 4: 5-Aminolevulinate => Porphobilinogen. 2 5-Aminolevulinate <=> Porphobilinogen + 2 H2O (R00036, EC 4.2.1.24). Catalysed by porphobilinogen synthase: hemB (NHP190012_09470).
Step 5: Porphobilinogen => Hydroxymethylbilane. 4 Porphobilinogen + H2O <=> Hydroxymethylbilane + 4 Ammonia (R00084, EC 2.5.1.61). Catalysed by hydroxymethylbilane synthase: hemC (NHP190012_03580).
Step 6: Hydroxymethylbilane => Uroporphyrinogen III. Hydroxymethylbilane <=> Uroporphyrinogen III + H2O (R03165, EC 4.2.1.75). Catalysed by uroporphyrinogen-III synthase: hemD (NHP190012_06470).
Step 7: Uroporphyrinogen III => Coproporphyrinogen III. Uroporphyrinogen III <=> Coproporphyrinogen III + 4 CO2 (R03197, EC 4.1.1.37). Catalysed by uroporphyrinogen decarboxylase: hemE (NHP190012_10360).
Step 8: Coproporphyrinogen III => Protoporphyrinogen IX. Coproporphyrinogen III + 2 S-Adenosyl-L-methionine <=> Protoporphyrinogen IX + 2 CO2 + 2 L-Methionine + 2 5'-Deoxyadenosine (R06895, EC 1.3.98.3). Catalysed by oxygen-independent coproporphyrinogen III oxidase: hemN_1 (NHP190012_02240).
Step 9: Protoporphyrinogen IX => Protoporphyrin. Protoporphyrinogen IX + 3 Acceptor <=> Protoporphyrin + 3 Reduced acceptor (R12605, EC 1.3.99.-). Catalysed by protoporphyrinogen IX oxidase: hemJ (NHP190012_01500).
Step 10: Protoporphyrin => Heme. Protoporphyrin + Fe2+ <=> Heme + 2 H+ (R00310, EC 4.98.1.1). Catalysed by protoporphyrin/coproporphyrin ferrochelatase: hemH (NHP190012_02880).

## Biotin biosynthesis, pimeloyl-ACP/CoA => biotin (module M00123, complete in this genome)
Step 1: Pimeloyl-[acyl-carrier protein] => 8-Amino-7-oxononanoate. Pimeloyl-[acyl-carrier protein] + L-Alanine <=> 8-Amino-7-oxononanoate + Acyl-carrier protein + CO2 (R10124, EC 2.3.1.47). Catalysed by 8-amino-7-oxononanoate synthase: bioF (NHP190012_07690).
Step 2: New starting compound: Pimeloyl-CoA => 8-Amino-7-oxononanoate. Pimeloyl-CoA + L-Alanine <=> 8-Amino-7-oxononanoate + CoA + CO2 (R03210, EC 2.3.1.47). Catalysed by 8-amino-7-oxononanoate synthase: bioF.
Step 3: 8-Amino-7-oxononanoate => 7,8-Diaminononanoate. S-Adenosyl-L-methionine + 8-Amino-7-oxononanoate <=> S-Adenosyl-4-methylthio-2-oxobutanoate + 7,8-Diaminononanoate (R03231, EC 2.6.1.62). Catalysed by adenosylmethionine---8-amino-7-oxononanoate aminotransferase: bioA (NHP190012_12540).
Step 4: 7,8-Diaminononanoate => Dethiobiotin. ATP + 7,8-Diaminononanoate + CO2 <=> ADP + Orthophosphate + Dethiobiotin (R03182, EC 6.3.3.3). Catalysed by dethiobiotin synthetase: bioD (NHP190012_02010).
Step 5: Dethiobiotin => Biotin. Dethiobiotin + Sulfur donor + 2 S-Adenosyl-L-methionine + 2 e- + 2 H+ <=> Biotin + 2 L-Methionine + 2 5'-Deoxyadenosine (R01078, EC 2.8.1.6). Catalysed by biotin synthase: bioB (NHP190012_04760).

## Adenine ribonucleotide biosynthesis, IMP => ADP,ATP (module M00049, complete in this genome)
Step 1: IMP => N6-(1,2-Dicarboxyethyl)-AMP. Reaction R01135.
Step 2: N6-(1,2-Dicarboxyethyl)-AMP => AMP. N6-(1,2-Dicarboxyethyl)-AMP <=> Fumarate + AMP (R01083, EC 4.3.2.2). Catalysed by adenylosuccinate lyase: purB (NHP190012_07080).
Step 3: AMP => ADP. ATP + AMP <=> 2 ADP (R00127, EC 2.7.4.3). Catalysed by adenylate kinase: adk (NHP190012_02530).
Step 4: ADP => ATP. ATP + NDP <=> ADP + Nucleoside triphosphate (R00331, EC 2.7.4.6). Catalysed by nucleoside-diphosphate kinase: ndk (NHP190012_12040).

## Pimeloyl-ACP biosynthesis, BioC-BioH pathway, malonyl-ACP => pimeloyl-ACP (module M00572, partly present)
Step 1: Malonyl-[acyl-carrier protein] => Malonyl-[acp] methyl ester. S-Adenosyl-L-methionine + Malonyl-[acyl-carrier protein] <=> S-Adenosyl-L-homocysteine + Malonyl-[acp] methyl ester (R09543, EC 2.1.1.197). Catalysed by malonyl-CoA O-methyltransferase: bioC (NHP190012_05850).
Step 2: Malonyl-[acp] methyl ester => 3-Ketoglutaryl-[acp] methyl ester. Malonyl-[acp] methyl ester + Malonyl-[acyl-carrier protein] <=> 3-Ketoglutaryl-[acp] methyl ester + CO2 + Acyl-carrier protein (R10115, EC 2.3.1.179). Catalysed by 3-oxoacyl-[acyl-carrier-protein] synthase II: fabB (NHP190012_12760).
Step 3: 3-Ketoglutaryl-[acp] methyl ester => 3-Hydroxyglutaryl-[acp] methyl ester. 3-Ketoglutaryl-[acp] methyl ester + NADPH + H+ <=> 3-Hydroxyglutaryl-[acp] methyl ester + NADP+ (R10116, EC 1.1.1.100). Catalysed by 3-oxoacyl-[acyl-carrier protein] reductase: NHP190012_11900, fabG (NHP190012_12780).
Step 4: 3-Hydroxyglutaryl-[acp] methyl ester => Enoylglutaryl-[acp] methyl ester. 3-Hydroxyglutaryl-[acp] methyl ester <=> Enoylglutaryl-[acp] methyl ester + H2O (R10117, EC 4.2.1.59). Catalysed by 3-hydroxyacyl-[acyl-carrier-protein] dehydratase: fabZ (NHP190012_14330).
Step 5: Enoylglutaryl-[acp] methyl ester => Glutaryl-[acp] methyl ester. Reaction R10118.
Step 6: Glutaryl-[acp] methyl ester => 3-Ketopimeloyl-[acp] methyl ester. Glutaryl-[acp] methyl ester + Malonyl-[acyl-carrier protein] <=> 3-Ketopimeloyl-[acp] methyl ester + CO2 + Acyl-carrier protein (R10119, EC 2.3.1.179). Catalysed by 3-oxoacyl-[acyl-carrier-protein] synthase II: fabB.
Step 7: 3-Ketopimeloyl-[acp] methyl ester => 3-Hydroxypimeloyl-[acp] methyl ester. 3-Ketopimeloyl-[acp] methyl ester + NADPH + H+ <=> 3-Hydroxypimeloyl-[acp] methyl ester + NADP+ (R10120, EC 1.1.1.100). Catalysed by 3-oxoacyl-[acyl-carrier protein] reductase: NHP190012_11900, fabG.
Step 8: 3-Hydroxypimeloyl-[acp] methyl ester => Enoylpimeloyl-[acp] methyl ester. 3-Hydroxypimeloyl-[acp] methyl ester <=> Enoylpimeloyl-[acp] methyl ester + H2O (R10121, EC 4.2.1.59). Catalysed by 3-hydroxyacyl-[acyl-carrier-protein] dehydratase: fabZ.
Step 9: Enoylpimeloyl-[acp] methyl ester => Pimeloyl-[acyl-carrier protein] methyl ester. Reaction R10122.
Step 10: Pimeloyl-[acyl-carrier protein] methyl ester => Pimeloyl-[acyl-carrier protein]. Reaction R09725.

## Riboflavin biosynthesis, plants and bacteria, GTP => riboflavin/FMN/FAD (module M00125, partly present)
Step 1: GTP => 2,5-Diamino-6-(5-phospho-D-ribosylamino)pyrimidin-4(3H)-one. GTP + 4 H2O <=> Formate + 2,5-Diamino-6-(5-phospho-D-ribosylamino)pyrimidin-4(3H)-one + 2 Orthophosphate (R00425, EC 3.5.4.25). Catalysed by GTP cyclohydrolase II: ribA (NHP190012_13860); 3,4-dihydroxy 2-butanone 4-phosphate synthase / GTP cyclohydrolase II: ribB (NHP190012_01970).
Step 2: 2,5-Diamino-6-(5-phospho-D-ribosylamino)pyrimidin-4(3H)-one => 5-Amino-6-(5'-phosphoribosylamino)uracil. 2,5-Diamino-6-(5-phospho-D-ribosylamino)pyrimidin-4(3H)-one + H2O <=> 5-Amino-6-(5'-phosphoribosylamino)uracil + Ammonia (R03459, EC 3.5.4.26). Catalysed by diaminohydroxyphosphoribosylaminopyrimidine deaminase / 5-amino-6-(5-phosphoribosylamino)uracil reductase: ribG (NHP190012_13260).
Step 3: 5-Amino-6-(5'-phosphoribosylamino)uracil => 5-Amino-6-(5'-phospho-D-ribitylamino)uracil. 5-Amino-6-(5'-phospho-D-ribitylamino)uracil + NADP+ <=> 5-Amino-6-(5'-phosphoribosylamino)uracil + NADPH + H+ (R03458, EC 1.1.1.193). Catalysed by diaminohydroxyphosphoribosylaminopyrimidine deaminase / 5-amino-6-(5-phosphoribosylamino)uracil reductase: ribG.
Step 4: 5-Amino-6-(5'-phospho-D-ribitylamino)uracil => 5-Amino-6-(1-D-ribitylamino)uracil. Reaction R07280.
Step 5: New starting compound: D-Ribulose 5-phosphate => L-3,4-Dihydroxybutan-2-one 4-phosphate. D-Ribulose 5-phosphate <=> L-3,4-Dihydroxybutan-2-one 4-phosphate + Formate (R07281, EC 4.1.99.12). Catalysed by 3,4-dihydroxy 2-butanone 4-phosphate synthase / GTP cyclohydrolase II: ribB.
Step 6: 5-Amino-6-(1-D-ribitylamino)uracil + L-3,4-Dihydroxybutan-2-one 4-phosphate => 6,7-Dimethyl-8-(D-ribityl)lumazine. 5-Amino-6-(1-D-ribitylamino)uracil + L-3,4-Dihydroxybutan-2-one 4-phosphate <=> 6,7-Dimethyl-8-(D-ribityl)lumazine + 2 H2O + Orthophosphate (R04457, EC 2.5.1.78). Catalysed by 6,7-dimethyl-8-ribityllumazine synthase: ribH (NHP190012_04790).
Step 7: 6,7-Dimethyl-8-(D-ribityl)lumazine => Riboflavin. 2 6,7-Dimethyl-8-(D-ribityl)lumazine <=> Riboflavin + 5-Amino-6-(1-D-ribitylamino)uracil (R00066, EC 2.5.1.9). Catalysed by riboflavin synthase: ribC (NHP190012_07140).
Step 8: Riboflavin => FMN. Reaction R00549.
Step 9: FMN => FAD. Reaction R00161.

## De novo pyrimidine biosynthesis, glutamine (+ PRPP) => UMP (module M00051, partly present)
Step 1: L-Glutamine => Carbamoyl phosphate. 2 ATP + L-Glutamine + HCO3- + H2O <=> 2 ADP + Orthophosphate + L-Glutamate + Carbamoyl phosphate (R00575, EC 6.3.5.5). Catalysed by carbamoyl-phosphate synthase large subunit: carB (NHP190012_05640); carbamoyl-phosphate synthase small subunit: pyrAa (NHP190012_12290).
Step 2: Carbamoyl phosphate => N-Carbamoyl-L-aspartate. Carbamoyl phosphate + L-Aspartate <=> Orthophosphate + N-Carbamoyl-L-aspartate (R01397, EC 2.1.3.2). Catalysed by aspartate carbamoyltransferase catalytic subunit: pyrB (NHP190012_06610).
Step 3: N-Carbamoyl-L-aspartate => (S)-Dihydroorotate. (S)-Dihydroorotate + H2O <=> N-Carbamoyl-L-aspartate (R01993, EC 3.5.2.3). Catalysed by dihydroorotase: pyrC_1 (NHP190012_09150), pyrC_2 (NHP190012_14400).
Step 4: (S)-Dihydroorotate => Orotate. (S)-Dihydroorotate + Quinone <=> Orotate + Hydroquinone (R01868, EC 1.3.5.2). Catalysed by dihydroorotate dehydrogenase: pyrD (NHP190012_03970).
Step 5: Orotate + 5-Phospho-alpha-D-ribose 1-diphosphate => Orotidine 5'-phosphate. Orotidine 5'-phosphate + Diphosphate <=> Orotate + 5-Phospho-alpha-D-ribose 1-diphosphate (R01870, EC 2.4.2.10). Catalysed by orotate phosphoribosyltransferase: pyrE (NHP190012_05880).
Step 6: Orotidine 5'-phosphate => UMP. Orotidine 5'-phosphate <=> UMP + CO2 (R00965, EC 4.1.1.23). Catalysed by orotidine-5'-phosphate decarboxylase: pyrF (NHP190012_04810).

## Pyrimidine ribonucleotide biosynthesis, UMP => UDP/UTP,CDP/CTP (module M00052, partly present)
Step 1: UMP <=> UDP. Reaction R00158.
Step 2: UDP <=> UTP. ATP + UDP <=> ADP + UTP (R00156, EC 2.7.4.6). Catalysed by nucleoside-diphosphate kinase: ndk.
Step 3: UTP => CTP. ATP + UTP + Ammonia <=> ADP + Orthophosphate + CTP (R00571, EC 6.3.4.2). Catalysed by CTP synthase: pyrG (NHP190012_04670). Alternatively: ATP + UTP + L-Glutamine + H2O <=> ADP + Orthophosphate + CTP + L-Glutamate (R00573, EC 6.3.4.2). Catalysed by CTP synthase: pyrG.
Step 4: CTP <=> CDP. ATP + CDP <=> ADP + CTP (R00570, EC 2.7.4.6). Catalysed by nucleoside-diphosphate kinase: ndk.

## Pantothenate biosynthesis, valine/L-aspartate => pantothenate (module M00119, partly present)
Step 1: L-Valine <=> 3-Methyl-2-oxobutanoic acid. L-Valine + 2-Oxoglutarate <=> 3-Methyl-2-oxobutanoic acid + L-Glutamate (R01214, EC 2.6.1.42). Catalysed by branched-chain amino acid aminotransferase: ilvE (NHP190012_09190).
Step 2: 3-Methyl-2-oxobutanoic acid => 2-Dehydropantoate. 5,10-Methylenetetrahydrofolate + 3-Methyl-2-oxobutanoic acid + H2O <=> Tetrahydrofolate + 2-Dehydropantoate (R01226, EC 2.1.2.11). Catalysed by 3-methyl-2-oxobutanoate hydroxymethyltransferase: panB (NHP190012_04630).
Step 3: 2-Dehydropantoate => (R)-Pantoate. Reaction R02472.
Step 4: New starting compound: L-Aspartate => beta-Alanine. L-Aspartate <=> beta-Alanine + CO2 (R00489, EC 4.1.1.11). Catalysed by aspartate 1-decarboxylase: panD (NHP190012_02040).
Step 5: (R)-Pantoate + beta-Alanine => Pantothenate. ATP + (R)-Pantoate + beta-Alanine <=> AMP + Diphosphate + Pantothenate (R02473, EC 6.3.2.1). Catalysed by pantoate--beta-alanine ligase: panC (NHP190012_04820).

## Molybdenum cofactor biosynthesis, GTP => molybdenum cofactor (module M00880, partly present)
Step 1: GTP => (8S)-3',8-Cyclo-7,8-dihydroguanosine 5'-triphosphate. GTP + S-Adenosyl-L-methionine + Reduced acceptor <=> (8S)-3',8-Cyclo-7,8-dihydroguanosine 5'-triphosphate + 5'-Deoxyadenosine + L-Methionine + Acceptor (R09394, EC 4.1.99.22). Catalysed by GTP 3',8-cyclase: moaA (NHP190012_10540).
Step 2: (8S)-3',8-Cyclo-7,8-dihydroguanosine 5'-triphosphate => Precursor Z. (8S)-3',8-Cyclo-7,8-dihydroguanosine 5'-triphosphate + H2O <=> Precursor Z + Diphosphate (R11372, EC 4.6.1.17). Catalysed by cyclic pyranopterin monophosphate synthase: moaC (NHP190012_13910).
Step 3: Precursor Z => Molybdopterin. Precursor Z + 2 Thiocarboxy-[sulfur-carrier protein] <=> Molybdopterin + 2 Sulfur-carrier protein (R09395, EC 2.8.1.12). Catalysed by molybdopterin synthase catalytic subunit: moaE (NHP190012_13890).
Step 4: Molybdopterin => Adenylated molybdopterin. ATP + Molybdopterin <=> Diphosphate + Adenylated molybdopterin (R09726, EC 2.7.7.75). Catalysed by molybdopterin adenylyltransferase: mog (NHP190012_13900).
Step 5: Adenylated molybdopterin => Molybdoenzyme molybdenum cofactor. Reaction R09735.

## Menaquinone biosynthesis, modified futalosine pathway (module M00931, partly present)
Step 1: Chorismate => 3-[(1-Carboxyvinyl)oxy]benzoate. Chorismate <=> 3-[(1-Carboxyvinyl)oxy]benzoate + H2O (R10666, EC 4.2.1.151). Catalysed by chorismate dehydratase: mqnA (NHP190012_12450).
Step 2: 3-[(1-Carboxyvinyl)oxy]benzoate => 6-Amino-6-deoxyfutalosine. S-Adenosyl-L-methionine + 3-[(1-Carboxyvinyl)oxy]benzoate + H2O <=> 6-Amino-6-deoxyfutalosine + L-Methionine + HCO3- (R10667, EC 2.5.1.120). Catalysed by aminodeoxyfutalosine synthase: mqnE (NHP190012_10530).
Step 3: 6-Amino-6-deoxyfutalosine => Dehypoxanthine futalosine. 6-Amino-6-deoxyfutalosine + H2O <=> Dehypoxanthine futalosine + Adenine (R10668, EC 3.2.2.30). Catalysed by adenosylhomocysteine/aminodeoxyfutalosine nucleosidase: mtnN (NHP190012_15510).
Step 4: Dehypoxanthine futalosine => Cyclic dehypoxanthine futalosine. Reaction R08588.
Step 5: Cyclic dehypoxanthine futalosine => 1,4-Dihydroxy-6-naphthoate. Cyclic dehypoxanthine futalosine <=> 1,4-Dihydroxy-6-naphthoate + Glycerone (R08589, EC 4.1.99.29). Catalysed by 5,8-dihydroxy-2-naphthoate synthase: NHP190012_10620.

## C1-unit interconversion, prokaryotes (module M00140, partly present)
Step 1: Tetrahydrofolate => 5,10-Methylenetetrahydrofolate. 5,10-Methylenetetrahydrofolate + Glycine + H2O <=> Tetrahydrofolate + L-Serine (R00945, EC 2.1.2.1). Catalysed by glycine hydroxymethyltransferase: glyA (NHP190012_00080).
Step 2: 5,10-Methylenetetrahydrofolate <=> 5,10-Methenyltetrahydrofolate. 5,10-Methylenetetrahydrofolate + NADP+ <=> 5,10-Methenyltetrahydrofolate + NADPH (R01220, EC 1.5.1.5). Catalysed by methylenetetrahydrofolate dehydrogenase (NADP+) / methenyltetrahydrofolate cyclohydrolase: folD (NHP190012_03160).
Step 3: 5,10-Methenyltetrahydrofolate <=> 10-Formyltetrahydrofolate. 5,10-Methenyltetrahydrofolate + H2O <=> 10-Formyltetrahydrofolate + H+ (R01655, EC 3.5.4.9). Catalysed by methylenetetrahydrofolate dehydrogenase (NADP+) / methenyltetrahydrofolate cyclohydrolase: folD.
Step 4: 10-Formyltetrahydrofolate => Tetrahydrofolate. Reaction R00943.

## NAD biosynthesis, aspartate => quinolinate => NAD (module M00115, partly present)
Step 1: L-Aspartate => Iminoaspartate. Reaction R00481 or R07410 or R07407.
Step 2: Iminoaspartate => Quinolinate. Reaction R04292.
Step 3: Quinolinate => Nicotinate D-ribonucleotide. Nicotinate D-ribonucleotide + Diphosphate + CO2 <=> Quinolinate + 5-Phospho-alpha-D-ribose 1-diphosphate (R03348, EC 2.4.2.19). Catalysed by nicotinate-nucleotide pyrophosphorylase (carboxylating): nadC (NHP190012_01280).
Step 4: Nicotinate D-ribonucleotide => Deamino-NAD+. ATP + Nicotinate D-ribonucleotide <=> Diphosphate + Deamino-NAD+ (R03005, EC 2.7.7.18). Catalysed by nicotinate-nucleotide adenylyltransferase: nadD (NHP190012_01630).
Step 5: Deamino-NAD+ => NAD+. ATP + Deamino-NAD+ + Ammonia <=> AMP + Diphosphate + NAD+ (R00189, EC 6.3.1.5). Catalysed by NAD+ synthase: nadE (NHP190012_07450).

## Thiamine biosynthesis, archaea, AIR (+ NAD+) => TMP/TPP (module M00896, partly present)
Step 1: Glycine + NAD+ => ADP-5-ethyl-4-methylthiazole-2-carboxylate. Reaction R12026.
Step 2: ADP-5-ethyl-4-methylthiazole-2-carboxylate => 2-(2-Carboxy-4-methylthiazol-5-yl)ethyl phosphate. Reaction R10711.
Step 3: New starting compound: Aminoimidazole ribotide => 4-Amino-2-methyl-5-(phosphooxymethyl)pyrimidine. Aminoimidazole ribotide + S-Adenosyl-L-methionine <=> 4-Amino-2-methyl-5-(phosphooxymethyl)pyrimidine + 5'-Deoxyadenosine + L-Methionine + Formate + CO (R03472, EC 4.1.99.17). Catalysed by phosphomethylpyrimidine synthase: thiC (NHP190012_03180).
Step 4: 4-Amino-2-methyl-5-(phosphooxymethyl)pyrimidine => 4-Amino-5-hydroxymethyl-2-methylpyrimidine diphosphate. Reaction R04509.
Step 5: 4-Amino-5-hydroxymethyl-2-methylpyrimidine diphosphate + 2-(2-Carboxy-4-methylthiazol-5-yl)ethyl phosphate => Thiamin monophosphate. 4-Amino-5-hydroxymethyl-2-methylpyrimidine diphosphate + 2-(2-Carboxy-4-methylthiazol-5-yl)ethyl phosphate <=> Thiamin monophosphate + Diphosphate + CO2 (R10712, EC 2.5.1.3). Catalysed by thiamine-phosphate pyrophosphorylase: thiE (NHP190012_03390).
Step 6: Thiamin monophosphate => Thiamin diphosphate. ATP + Thiamin monophosphate <=> ADP + Thiamin diphosphate (R00617, EC 2.7.4.16). Catalysed by thiamine-monophosphate kinase: thiL (NHP190012_01290).

## Further reactions
  1-Deoxy-D-xylulose 5-phosphate + Iminoglycine + Thiocarboxy-[sulfur-carrier protein] => 2-[(2R,5Z)-2-Carboxy-4-methylthiazol-5(2H)-ylidene]ethyl phosphate. 1-Deoxy-D-xylulose 5-phosphate + Iminoglycine + Thiocarboxy-[sulfur-carrier protein] <=> 2-[(2R,5Z)-2-Carboxy-4-methylthiazol-5(2H)-ylidene]ethyl phosphate + Sulfur-carrier protein + 2 H2O (R10247, EC 2.8.1.10). Catalysed by thiazole synthase: thiG (NHP190012_01990).
  Demethylmenaquinol => Menaquinol. Demethylmenaquinol + S-Adenosyl-L-methionine <=> Menaquinol + S-Adenosyl-L-homocysteine (R09736, EC 2.1.1.163). Catalysed by demethylmenaquinone methyltransferase / 2-methoxy-6-polyprenyl-1,4-benzoquinol methylase: ubiE (NHP190012_01510).
  4-Hydroxybenzoate + all-trans-Polyprenyl diphosphate => 4-Hydroxy-3-polyprenylbenzoate. all-trans-Polyprenyl diphosphate + 4-Hydroxybenzoate <=> 4-Hydroxy-3-polyprenylbenzoate + Diphosphate (R05000, EC 2.5.1.39). Catalysed by 4-hydroxybenzoate polyprenyltransferase: ubiA (NHP190012_01230).
  4-Hydroxy-3-polyprenylbenzoate => 2-Polyprenylphenol. 2-Polyprenylphenol + CO2 <=> 4-Hydroxy-3-polyprenylbenzoate (R04985, EC 4.1.1.98). Catalysed by 4-hydroxy-3-polyprenylbenzoate decarboxylase: ubiD (NHP190012_02810); flavin prenyltransferase: paaD (NHP190012_01570).
  2-Methoxy-6-all-trans-polyprenyl-1,4-benzoquinol => 5-Methoxy-2-methyl-3-(all-trans-polyprenyl)benzene-1,4-diol. S-Adenosyl-L-methionine + 2-Methoxy-6-all-trans-polyprenyl-1,4-benzoquinol <=> S-Adenosyl-L-homocysteine + 5-Methoxy-2-methyl-3-(all-trans-polyprenyl)benzene-1,4-diol (R09737, EC 2.1.1.201). Catalysed by demethylmenaquinone methyltransferase / 2-methoxy-6-polyprenyl-1,4-benzoquinol methylase: ubiE.
  Coproporphyrin III => Fe-coproporphyrin III. Fe-coproporphyrin III + 2 H+ <=> Coproporphyrin III + Fe2+ (R11329, EC 4.99.1.9). Catalysed by protoporphyrin/coproporphyrin ferrochelatase: hemH.
  7,8-Dihydroneopterin => 6-(Hydroxymethyl)-7,8-dihydropterin. 7,8-Dihydroneopterin <=> Glycolaldehyde + 6-(Hydroxymethyl)-7,8-dihydropterin (R03504, EC 4.1.2.25). Catalysed by 7,8-dihydroneopterin aldolase/epimerase/oxygenase: NHP190012_08770.
  6-(Hydroxymethyl)-7,8-dihydropterin => Dihydropteroate. 6-(Hydroxymethyl)-7,8-dihydropterin + 4-Aminobenzoate <=> Dihydropteroate + H2O (R03066, EC 2.5.1.15). Catalysed by dihydropteroate synthase: folP (NHP190012_08960).
  6-Hydroxymethyl-7,8-dihydropterin diphosphate => Dihydropteroate. 6-Hydroxymethyl-7,8-dihydropterin diphosphate + 4-Aminobenzoate <=> Diphosphate + Dihydropteroate (R03067, EC 2.5.1.15). Catalysed by dihydropteroate synthase: folP.
  Dihydropteroate => Dihydrofolate. ATP + Dihydropteroate + L-Glutamate <=> ADP + Orthophosphate + Dihydrofolate (R02237, EC 6.3.2.12, 6.3.2.17). Catalysed by dihydrofolate synthase / folylpolyglutamate synthase: folC (NHP190012_00250).
  D-Glucose 1-phosphate => UDP-glucose. UTP + D-Glucose 1-phosphate <=> Diphosphate + UDP-glucose (R00289, EC 2.7.7.9). Catalysed by UTP--glucose-1-phosphate uridylyltransferase: galU (NHP190012_13130).
  O-Phospho-4-hydroxy-L-threonine => 2-Amino-3-oxo-4-phosphonooxybutyrate. O-Phospho-4-hydroxy-L-threonine + NAD+ <=> 2-Amino-3-oxo-4-phosphonooxybutyrate + NADH + H+ (R05681, EC 1.1.1.262). Catalysed by 4-hydroxythreonine-4-phosphate dehydrogenase: pdxA (NHP190012_12130).
  2-Amino-3-oxo-4-phosphonooxybutyrate => 3-Amino-2-oxopropyl phosphate. 2-Amino-3-oxo-4-phosphonooxybutyrate <=> 3-Amino-2-oxopropyl phosphate + CO2 (R07406, EC 1.1.1.262). Catalysed by 4-hydroxythreonine-4-phosphate dehydrogenase: pdxA.
  3-Amino-2-oxopropyl phosphate => Pyridoxine phosphate. 3-Amino-2-oxopropyl phosphate + 1-Deoxy-D-xylulose 5-phosphate <=> Pyridoxine phosphate + Orthophosphate + 2 H2O (R05838, EC 2.6.99.2). Catalysed by pyridoxine 5-phosphate synthase: pdxJ (NHP190012_12140).
  Pantetheine 4'-phosphate => Dephospho-CoA. ATP + Pantetheine 4'-phosphate <=> Diphosphate + Dephospho-CoA (R03035, EC 2.7.7.3). Catalysed by pantetheine-phosphate adenylyltransferase: coaD (NHP190012_01580).
  6-Amino-6-deoxyfutalosine => Futalosine. 6-Amino-6-deoxyfutalosine + H2O <=> Futalosine + Ammonia (R10695, EC 3.5.4.40). Catalysed by aminodeoxyfutalosine deaminase: add (NHP190012_09140).
  Dephospho-CoA => CoA. ATP + Dephospho-CoA <=> ADP + CoA (R00130, EC 2.7.1.24). Catalysed by dephospho-CoA kinase: coaE (NHP190012_14650).
  8-Amino-7-(carboxyamino)nonanoate => Dethiobiotin. 8-Amino-7-(carboxyamino)nonanoate + ATP <=> Dethiobiotin + ADP + Orthophosphate (R12934, EC 6.3.3.3). Catalysed by dethiobiotin synthetase: bioD.
  GTP => 7,8-Dihydroneopterin 3'-triphosphate. GTP + H2O <=> 7,8-Dihydroneopterin 3'-triphosphate + Formate (R00424, EC 3.5.4.16). Catalysed by GTP cyclohydrolase IA: folE (NHP190012_04280).
  4-Methyl-5-(2-phosphooxyethyl)thiazole + 4-Amino-5-hydroxymethyl-2-methylpyrimidine diphosphate => Thiamin monophosphate. 4-Amino-5-hydroxymethyl-2-methylpyrimidine diphosphate + 4-Methyl-5-(2-phosphooxyethyl)thiazole <=> Diphosphate + Thiamin monophosphate (R03223, EC 2.5.1.3). Catalysed by thiamine-phosphate pyrophosphorylase: thiE.
  NAD+ => NADP+. ATP + NAD+ <=> ADP + NADP+ (R00104, EC 2.7.1.23). Catalysed by NAD+ kinase: ppnK (NHP190012_06680).
  Tetrahydrofolate <=> THF-L-glutamate. ATP + Tetrahydrofolate + L-Glutamate <=> ADP + Orthophosphate + THF-L-glutamate (R00942, EC 6.3.2.17). Catalysed by dihydrofolate synthase / folylpolyglutamate synthase: folC.
  L-Methionine => S-Adenosyl-L-methionine. Orthophosphate + Diphosphate + S-Adenosyl-L-methionine <=> ATP + L-Methionine + H2O (R00177, EC 2.5.1.6). Catalysed by S-adenosylmethionine synthetase: metK (NHP190012_00860).
  L-Cysteine => [Enzyme]-S-sulfanylcysteine. [Enzyme]-cysteine + L-Cysteine <=> [Enzyme]-S-sulfanylcysteine + L-Alanine (R07460, EC 2.8.1.7). Catalysed by cysteine desulfurase: iscS (NHP190012_10750).
  THF-polyglutamate <=> THF-polyglutamate. ATP + THF-polyglutamate(n) + L-Glutamate <=> ADP + Orthophosphate + THF-polyglutamate(n+1) (R04241, EC 6.3.2.17). Catalysed by dihydrofolate synthase / folylpolyglutamate synthase: folC.

## Other genes on the map
  folK (NHP190012_10810): 2-amino-4-hydroxy-6-hydroxymethyldihydropteridine diphosphokinase [K00950; EC 2.7.6.3]

## Modules complete in this genome
  Adenine ribonucleotide biosynthesis, IMP => ADP,ATP (M00049)
  Coenzyme A biosynthesis, pantothenate => CoA (M00120)
  Heme biosynthesis, plants and bacteria, glutamate => heme (M00121)
  Biotin biosynthesis, pimeloyl-ACP/CoA => biotin (M00123)
